C_symbiosum (DriesClose/Validation-PaRMMoSaHN): L-lyxose degradation
Organism: an organism or community that the file does not name
3 reactions and 6 genes.

- ATP + L-Lyxulose → H+ + ADP + L-Xylulose 5-phosphate in the cytosol. ATP:L-xylulose 5-phosphotransferase (EC 2.7.1.53), encoded by NOEMGP_06375 or NOEMGP_14285 or NOEMGP_19110 or NOEMGP_22345. MetaNetX MNXR105256.
- L-ribulose-5-phosphate ⇌ D-Xylulose5-phosphate in the cytosol. L-ribulose-5-phosphate 4-epimerase (EC 5.1.3.4), encoded by NOEMGP_07845 or NOEMGP_09515. KEGG R05850; MetaNetX MNXR103434.
- ATP + 3-Dehydro-L-gulonate → H+ + ADP + 3-keto-L-gulonate-6-phosphate in the cytosol. ATP:3-dehydro-L-gulonate 6-phosphotransferase (EC 2.7.1.53), encoded by NOEMGP_06375 or NOEMGP_14285 or NOEMGP_19110 or NOEMGP_22345. KEGG R07127; MetaNetX MNXR94909.

Genes: NOEMGP_06375, NOEMGP_14285, NOEMGP_19110, NOEMGP_22345, NOEMGP_07845, NOEMGP_09515